Pathway: Chloroalkane and chloroalkene degradation - Pseudomonas aeruginosa PAO1
KEGG pathway pae00625
Organism: Pseudomonas aeruginosa PAO1 (Prokaryotes > Bacteria > other Gammaproteobacteria > Pseudomonas)
Genes are placed on KEGG's reference pathway by orthology. The organism may not use every step.
Class: Metabolism > Xenobiotics biodegradation and metabolism

Reactions
- Formaldehyde => Formate. Formaldehyde + NAD+ + H2O <=> Formate + NADH + H+ (R00604, EC 1.2.1.46). Catalysed by glutathione-independent formaldehyde dehydrogenase: fdhA (PA5421).
- 2-Chloroethanol => Chloroacetaldehyde. 2-Chloroethanol + 2 Ferricytochrome c <=> Chloroacetaldehyde + 2 Ferrocytochrome c + 2 H+ (R05285, EC 1.1.2.8). Catalysed by alcohol dehydrogenase (cytochrome c): exaA (PA1982).
- Chloroacetaldehyde => Chloroacetic acid. Chloroacetaldehyde + NAD+ + H2O <=> Chloroacetic acid + NADH + H+ (R05286, EC 1.2.1.3). Catalysed by aldehyde dehydrogenase (NAD+): PA1027, PA4899.
- Chloroacetic acid => Glycolate. Chloroacetic acid + H2O <=> Glycolate + Hydrochloric acid (R05287, EC 3.8.1.2, 3.8.1.3). Catalysed by 2-haloacid dehalogenase: PA0810; haloacetate dehalogenase: PA2086.
- trans-3-Chloro-2-propene-1-ol => trans-3-Chloroallyl aldehyde. trans-3-Chloro-2-propene-1-ol + NAD+ <=> trans-3-Chloroallyl aldehyde + NADH + H+ (R05233, EC 1.1.1.1). Catalysed by S-(hydroxymethyl)glutathione dehydrogenase / alcohol dehydrogenase: adhC (PA3629); alcohol dehydrogenase, propanol-preferring: adhA (PA5427).
- trans-3-Chloroallyl aldehyde => trans-3-Chloroacrylic acid. trans-3-Chloroallyl aldehyde + H2O <=> trans-3-Chloroacrylic acid + 2 H+ (R05237, EC 1.2.1.3). Catalysed by aldehyde dehydrogenase (NAD+): PA1027, PA4899.
- cis-3-Chloro-2-propene-1-ol => cis-3-Chloroallyl aldehyde. cis-3-Chloro-2-propene-1-ol + NAD+ <=> cis-3-Chloroallyl aldehyde + NADH + H+ (R05234, EC 1.1.1.1). Catalysed by S-(hydroxymethyl)glutathione dehydrogenase / alcohol dehydrogenase: adhC; alcohol dehydrogenase, propanol-preferring: adhA.
- cis-3-Chloroallyl aldehyde => cis-3-Chloroacrylic acid. cis-3-Chloroallyl aldehyde + H2O <=> cis-3-Chloroacrylic acid + 2 H+ (R05238, EC 1.2.1.3). Catalysed by aldehyde dehydrogenase (NAD+): PA1027, PA4899.
